A KEGG organism pathway
Organism: Brachyspira hyodysenteriae B204 (Prokaryotes > Bacteria > Spirochaetota > Brachyspira)
The steps and any description are KEGG's general ones. This genome's genes are matched to them by orthology.
Only part of this genome's gene assignments is listed here.

Interactions and regulation (reference wiring, genes placed by orthology)
  beta-Lactam antibiotics inhibits mrdA.
  beta-Lactam antibiotics indirectly activates B204_000568 [oppA] group (B204_000568 [oppA], B204_000831 [oppA], B204_001323 [oppA], B204_002594 [oppA], B204_002294 [oppF]).

Genes
  mrdA (B204_000597): penicillin-binding protein 2 [K05515; EC 3.4.16.4]
  B204_002294: ABC transporter ATP-binding protein [K10823]
  B204_000568: peptide ABC transporter substrate-binding protein [K15580]
  B204_000831: peptide ABC transporter substrate-binding protein [K15580]
  B204_001323: peptide ABC transporter substrate-binding protein [K15580]
  B204_002594: peptide ABC transporter substrate-binding protein [K15580]

The pathway described above: beta-Lactam resistance - Brachyspira hyodysenteriae B204
KEGG pathway bhyb01501
Class: Human Diseases > Drug resistance: antimicrobial
